KBase model GCF_001444405.1: Naphthalene degradation
Organism: Pseudoalteromonas phenolica
3 reactions and 1 gene.
The model file names no subsystems; reactions are grouped by the subsystem or pathway that their identifiers have in BiGG, VMH, KEGG or MetaCyc, so a group may be only a fragment of its pathway.

1. salicylate,NADH:oxygen oxidoreductase (1-hydroxylating,decarboxylating) (rxn04724_c0), EC 1.14.13.1
   NADH + O2 + 2 H+ + 3-Methylsalicylate → H2O + NAD + CO2 + 3-Methylcatechol  (cytosol)
   Genes: PP2015_RS03200
   KEGG R06915

2. salicylate,NADH:oxygen oxidoreductase (1-hydroxylating,decarboxylating) (rxn04748_c0), EC 1.14.13.1
   NADH + O2 + 2 H+ + m-Cresotic acid → H2O + NAD + CO2 + 4-Methylcatechol  (cytosol)
   Genes: PP2015_RS03200
   KEGG R06939

3. salicylate,NADH:oxygen oxidoreductase (1-hydroxylating,decarboxylating) (rxn04745_c0), EC 1.14.13.1
   NADH + O2 + 2 H+ + 4-Hydroxymethylsalicylate → H2O + NAD + CO2 + 4-Hydroxymethylcatechol  (cytosol)
   Genes: PP2015_RS03200
   KEGG R06936